Anaplerotic Reactions in an organism or community that the file does not name
Subsystem of SRR9274634.asm1 (Gibbons-Lab/2021_microbiome_course_data), a genome-scale metabolic model of an organism or community that the file does not name. It holds 5 reactions and 5 genes.
The model file names no subsystems; reactions are grouped by the subsystem or pathway that their identifiers have in BiGG, VMH, KEGG or MetaCyc, so a group may be only a fragment of its pathway.

1. Malic enzyme (NAD) (ME1), EC 1.1.1.38, 1.1.1.39
   L-Malate + NAD+ => CO2 + NADH + Pyruvate  (cytosol)
   Genes: k141_169_5

2. Malic enzyme (NADP) (ME2), EC 1.1.1.40
   L-Malate + NADP+ => CO2 + NADPH + Pyruvate  (cytosol)
   Genes: k141_169_5

3. Inorganic diphosphatase (PPA), EC 3.6.1.1
   H2O + Diphosphate => H+ + 2 Phosphate  (cytosol)
   Genes: k141_255_64 or k141_305_15 or k141_89_13

4. Inorganic triphosphatase (PPA2), EC 3.6.1.25
   H2O + Inorganic triphosphate => H+ + Phosphate + Diphosphate  (cytosol)
   Genes: k141_305_15

5. Phosphoenolpyruvate carboxykinase (PPCK), EC 4.1.1.49
   ATP + Oxaloacetate => ADP + CO2 + Phosphoenolpyruvate  (cytosol)
   Genes: k141_168_11

Genes: k141_169_5, k141_255_64, k141_305_15, k141_89_13, k141_168_11